DNA replication - Aeromonas sp. 1805
KEGG pathway aerz03030
Organism: Aeromonas sp. 1805 (Prokaryotes > Bacteria > other Gammaproteobacteria > Aeromonas)
Derived from the reference map by orthology, which does not show that the pathway is active here.
Class: Genetic Information Processing > Replication and repair

A complex network of interacting proteins and enzymes is required for DNA replication. Generally, DNA replication follows a multistep enzymatic pathway. At the DNA replication fork, a DNA helicase (DnaB or MCM complex) precedes the DNA synthetic machinery and unwinds the duplex parental DNA in cooperation with the SSB or RPA. On the leading strand, replication occurs continuously in a 5 to 3 direction, whereas on the lagging strand, DNA replication occurs discontinuously by synthesis and joining of short Okazaki fragments. In prokaryotes, the leading strand replication apparatus consists of a DNA polymerase (pol III core), a sliding clamp (beta), and a clamp loader (gamma delta complex). The DNA primase (DnaG) is needed to form RNA primers. Normally, during replication of the lagging-strand DNA template, an RNA primer is removed either by an RNase H or by the 5 to 3 exonuclease activity of DNA pol I, and the DNA ligase joins the Okazaki fragments. In eukaryotes, three DNA polymerases (alpha, delta, and epsilon) have been identified. DNA primase forms a permanent complex with DNA polymerase alpha. PCNA and RFC function as a clamp and a clamp loader. FEN 1 and RNase H1 remove the RNA from the Okazaki fragments and DNA ligase I joins the DNA.

## Genes
dnaQ (E5E96_15330): (GenBank) DNA polymerase III subunit epsilon [K02342; EC 2.7.7.7]
E5E96_19775: 3'-5' exonuclease [K02342; EC 2.7.7.7]
dnaE (E5E96_13485): (GenBank) DNA polymerase III subunit alpha [K02337; EC 2.7.7.7]
E5E96_18940: DNA polymerase III subunit gamma/tau [K02343; EC 2.7.7.7]
holB (E5E96_18720): (GenBank) DNA polymerase III subunit delta' [K02341; EC 2.7.7.7]
holA (E5E96_01770): (GenBank) DNA polymerase III subunit delta [K02340; EC 2.7.7.7]
E5E96_10925: DNA polymerase III subunit psi [K02344; EC 2.7.7.7]
E5E96_04015: DNA polymerase III subunit chi [K02339; EC 2.7.7.7]
dnaN (E5E96_07350): (GenBank) DNA polymerase III subunit beta [K02338; EC 2.7.7.7]
dnaB (E5E96_12430): (GenBank) replicative DNA helicase [K02314; EC 5.6.2.3]
E5E96_11520: DNA primase [K02316; EC 2.7.7.101]
E5E96_05520: single-stranded DNA-binding protein [K03111]
rnhA (E5E96_15325): (GenBank) ribonuclease HI [K03469; EC 3.1.26.4]
rnhB (E5E96_13480): (GenBank) ribonuclease HII [K03470; EC 3.1.26.4]
polA (E5E96_08195): (GenBank) DNA polymerase I [K02335; EC 2.7.7.7]
ligA (E5E96_13690): (GenBank) NAD-dependent DNA ligase LigA [K01972; EC 6.5.1.2]
